Pathway: Metabolic pathways - Bacillus rugosus (part 4 of 8)
KEGG pathway bry01100
Organism: Bacillus rugosus (Prokaryotes > Bacteria > Bacilli > Bacillus)
Projected from a reference pathway through KEGG orthologs, so not all of it need apply to this organism.

Proline metabolism (module M00972, complete in this genome):
Step 1: L-Ornithine <=> L-Glutamate 5-semialdehyde. L-Ornithine + 2-Oxoglutarate <=> L-Glutamate 5-semialdehyde + L-Glutamate (R00667, EC 2.6.1.13). Catalysed by ornithine--oxo-acid transaminase: rocD (M0696_20535).
Step 2: L-Glutamate 5-semialdehyde <=> (S)-1-Pyrroline-5-carboxylate. L-Glutamate 5-semialdehyde <=> (S)-1-Pyrroline-5-carboxylate + H2O (R03314). Non-enzymatic.
Step 3: (S)-1-Pyrroline-5-carboxylate <=> L-Proline. L-Proline + NAD+ <=> (S)-1-Pyrroline-5-carboxylate + NADH + H+ (R01248, EC 1.5.1.2). Catalysed by pyrroline-5-carboxylate reductase: proG (M0696_07075), proC (M0696_09995), proC (M0696_11790). Alternatively: L-Proline + NADP+ <=> (S)-1-Pyrroline-5-carboxylate + NADPH + H+ (R01251, EC 1.5.1.2). Catalysed by pyrroline-5-carboxylate reductase: proG, proC.
Step 4: L-Proline <=> (S)-1-Pyrroline-5-carboxylate. L-Proline + Quinone <=> (S)-1-Pyrroline-5-carboxylate + Hydroquinone (R01253, EC 1.5.5.2). Catalysed by proline dehydrogenase: putB (M0696_01845), M0696_16550.

Guanine ribonucleotide degradation, GMP => Urate (module M00959, complete in this genome):
Step 1: GMP <=> Guanosine. GMP + H2O <=> Guanosine + Orthophosphate (R01227, EC 3.1.3.5). Catalysed by 5'-nucleotidase: M0696_16285; 2',3'-cyclic-nucleotide 2'-phosphodiesterase / 3'-nucleotidase / 5'-nucleotidase: M0696_04430.
Step 2: Guanosine <=> Guanine. Guanosine + Orthophosphate <=> Guanine + alpha-D-Ribose 1-phosphate (R02147, EC 2.4.2.1). Catalysed by purine-nucleoside phosphorylase: M0696_11610; purine-nucleoside phosphorylase: deoD; purine-nucleoside/S-methyl-5'-thioadenosine phosphorylase / adenosine deaminase: pgeF.
Step 3: Guanine <=> Xanthine. Guanine + H2O <=> Xanthine + Ammonia (R01676, EC 3.5.4.3). Catalysed by guanine deaminase: M0696_07210.
Step 4: Xanthine <=> Urate. Reaction R02103 (pucD, pucC, pucE), as in step 7 of module M00958.

Thiamine salvage pathway, HMP/HET => TMP (module M00899, complete in this genome):
Step 1: 5-(2-Hydroxyethyl)-4-methylthiazole <=> 4-Methyl-5-(2-phosphooxyethyl)thiazole. ATP + 5-(2-Hydroxyethyl)-4-methylthiazole <=> ADP + 4-Methyl-5-(2-phosphooxyethyl)thiazole (R04448, EC 2.7.1.50). Catalysed by hydroxyethylthiazole kinase: thiM (M0696_19445).
Step 2: New starting compound: 4-Amino-5-hydroxymethyl-2-methylpyrimidine <=> 4-Amino-2-methyl-5-(phosphooxymethyl)pyrimidine. ATP + 4-Amino-5-hydroxymethyl-2-methylpyrimidine <=> ADP + 4-Amino-2-methyl-5-(phosphooxymethyl)pyrimidine (R03471, EC 2.7.1.49). Catalysed by hydroxymethylpyrimidine/phosphomethylpyrimidine kinase: thiD.
Step 3: 4-Amino-2-methyl-5-(phosphooxymethyl)pyrimidine <=> 4-Amino-5-hydroxymethyl-2-methylpyrimidine diphosphate. Reaction R04509 (thiD), as in step 7 of module M00895.
Step 4: 4-Amino-5-hydroxymethyl-2-methylpyrimidine diphosphate + 4-Methyl-5-(2-phosphooxyethyl)thiazole <=> Thiamin monophosphate. 4-Amino-5-hydroxymethyl-2-methylpyrimidine diphosphate + 4-Methyl-5-(2-phosphooxyethyl)thiazole <=> Diphosphate + Thiamin monophosphate (R03223, EC 2.5.1.3). Catalysed by thiamine-phosphate pyrophosphorylase: thiE.

Serine biosynthesis, glycerate-3P => serine (module M00020, complete in this genome):
Step 1: 3-Phospho-D-glycerate <=> 3-Phosphonooxypyruvate. 3-Phospho-D-glycerate + NAD+ <=> 3-Phosphonooxypyruvate + NADH + H+ (R01513, EC 1.1.1.95). Catalysed by D-3-phosphoglycerate dehydrogenase / 2-oxoglutarate reductase: M0696_10040, serA (M0696_11400).
Step 2: 3-Phosphonooxypyruvate <=> O-Phospho-L-serine. O-Phospho-L-serine + 2-Oxoglutarate <=> 3-Phosphonooxypyruvate + L-Glutamate (R04173, EC 2.6.1.52). Catalysed by phosphoserine aminotransferase: serC (M0696_05640).
Step 3: O-Phospho-L-serine <=> L-Serine. O-Phospho-L-serine + H2O <=> L-Serine + Orthophosphate (R00582, EC 3.1.3.3). Catalysed by phosphoserine phosphatase: M0696_14495.

Phenylalanine biosynthesis, chorismate => phenylpyruvate => phenylalanine (module M00024, complete in this genome):
Step 1: Chorismate <=> Prephenate (R01715, EC 5.4.99.5). Catalysed by chorismate mutase: aroH (M0696_11205); chorismate mutase: thrR (M0696_13935); 3-deoxy-7-phosphoheptulonate synthase / chorismate mutase: M0696_14840.
Step 2: Prephenate <=> Phenylpyruvate. Prephenate <=> Phenylpyruvate + H2O + CO2 (R01373, EC 4.2.1.51). Catalysed by prephenate dehydratase: pheA (M0696_13930).
Step 3: Phenylpyruvate <=> L-Phenylalanine. L-Phenylalanine + 2-Oxoglutarate <=> Phenylpyruvate + L-Glutamate (R00694, EC 2.6.1.1, 2.6.1.57, 2.6.1.9). Catalysed by aspartate aminotransferase: aspB (M0696_11045); histidinol-phosphate aminotransferase: hisC; aromatic-amino-acid transaminase: M0696_20755; aspartate aminotransferase: M0696_05405.

Tyrosine biosynthesis, chorismate => HPP => tyrosine (module M00025, complete in this genome):
Step 1: Chorismate <=> Prephenate. Reaction R01715 (aroH, thrR, M0696_14840), as in step 1 of module M00024.
Step 2: Prephenate <=> 3-(4-Hydroxyphenyl)pyruvate. Prephenate + NAD+ <=> 3-(4-Hydroxyphenyl)pyruvate + CO2 + NADH + H+ (R01728, EC 1.3.1.12). Catalysed by prephenate dehydrogenase: M0696_11165.
Step 3: 3-(4-Hydroxyphenyl)pyruvate <=> L-Tyrosine. L-Tyrosine + 2-Oxoglutarate <=> 3-(4-Hydroxyphenyl)pyruvate + L-Glutamate (R00734, EC 2.6.1.1, 2.6.1.57, 2.6.1.9). Catalysed by aspartate aminotransferase: aspB; histidinol-phosphate aminotransferase: hisC; aromatic-amino-acid transaminase: M0696_20755; aspartate aminotransferase: M0696_05405.

C10-C20 isoprenoid biosynthesis, bacteria (module M00364, complete in this genome):
Step 1: Dimethylallyl diphosphate + Isopentenyl diphosphate <=> Geranyl diphosphate. Dimethylallyl diphosphate + Isopentenyl diphosphate <=> Diphosphate + Geranyl diphosphate (R01658, EC 2.5.1.1). Catalysed by geranylgeranyl diphosphate synthase, type II: M0696_12040.
Step 2: Geranyl diphosphate + Isopentenyl diphosphate <=> trans,trans-Farnesyl diphosphate. Geranyl diphosphate + Isopentenyl diphosphate <=> Diphosphate + trans,trans-Farnesyl diphosphate (R02003, EC 2.5.1.10). Catalysed by geranylgeranyl diphosphate synthase, type II: M0696_12040.
Step 3: trans,trans-Farnesyl diphosphate + Isopentenyl diphosphate <=> Geranylgeranyl diphosphate. trans,trans-Farnesyl diphosphate + Isopentenyl diphosphate <=> Diphosphate + Geranylgeranyl diphosphate (R02061, EC 2.5.1.29). Catalysed by geranylgeranyl diphosphate synthase, type II: M0696_12040.

Proline biosynthesis, glutamate => proline (module M00015, complete in this genome):
Step 1: L-Glutamate <=> L-Glutamyl 5-phosphate. ATP + L-Glutamate <=> ADP + L-Glutamyl 5-phosphate (R00239, EC 2.7.2.11). Catalysed by glutamate 5-kinase: proB (M0696_07180), proB (M0696_09990).
Step 2: L-Glutamyl 5-phosphate <=> L-Glutamate 5-semialdehyde. L-Glutamate 5-semialdehyde + Orthophosphate + NADP+ <=> L-Glutamyl 5-phosphate + NADPH + H+ (R03313, EC 1.2.1.41). Catalysed by glutamate-5-semialdehyde dehydrogenase: proA (M0696_07185).
Step 3: L-Glutamate 5-semialdehyde <=> (S)-1-Pyrroline-5-carboxylate. L-Glutamate 5-semialdehyde <=> (S)-1-Pyrroline-5-carboxylate + H2O (R03314). Non-enzymatic.
Step 4: (S)-1-Pyrroline-5-carboxylate <=> L-Proline. Reaction R01251 (proG, proC), as in step 3 of module M00972.

Assimilatory nitrate reduction, nitrate => ammonia (module M00531, complete in this genome):
Step 1: Nitrate <=> Nitrite. Nitrite + Acceptor + H2O <=> Nitrate + Reduced acceptor (R00798, EC 1.7.99.-). Catalysed by nitrate reductase / nitrite oxidoreductase, alpha subunit: M0696_18960; nitrate reductase / nitrite oxidoreductase, beta subunit: narH (M0696_18955); assimilatory nitrate reductase catalytic subunit: nasC (M0696_01900); nitrate reductase gamma subunit: narI (M0696_18945).
Step 2: Nitrite <=> Ammonia. Ammonia + 3 NAD+ + 2 H2O <=> Nitrite + 3 NADH + 3 H+ (R00787, EC 1.7.1.4). Catalysed by nitrite reductase [NAD(P)H] small subunit: nirD (M0696_01890); nitrite reductase [NAD(P)H] large subunit: nasD (M0696_01895), nirB (M0696_01905). Alternatively: Ammonia + 3 NADP+ + 2 H2O <=> Nitrite + 3 NADPH + 3 H+ (R00789, EC 1.7.1.4). Catalysed by nitrite reductase [NAD(P)H] small subunit: nirD; nitrite reductase [NAD(P)H] large subunit: nasD, nirB.

Phosphatidylethanolamine (PE) biosynthesis, PA => PS => PE (module M00093, complete in this genome):
Step 1: Phosphatidate <=> CDP-diacylglycerol. CTP + Phosphatidate <=> Diphosphate + CDP-diacylglycerol (R01799, EC 2.7.7.41). Catalysed by phosphatidate cytidylyltransferase: cdsA (M0696_08955).
Step 2: CDP-diacylglycerol <=> Phosphatidylserine. CDP-diacylglycerol + L-Serine <=> CMP + Phosphatidylserine (R01800, EC 2.7.8.8). Catalysed by CDP-diacylglycerol---serine O-phosphatidyltransferase: pssA (M0696_01360).
Step 3: Phosphatidylserine <=> Phosphatidylethanolamine. Phosphatidylserine <=> Phosphatidylethanolamine + CO2 (R02055, EC 4.1.1.65). Catalysed by phosphatidylserine decarboxylase: M0696_01370.

Arginine biosynthesis, ornithine => arginine (module M00844, complete in this genome):
Step 1: Carbamoyl phosphate + L-Ornithine <=> L-Citrulline. Carbamoyl phosphate + L-Ornithine <=> Orthophosphate + L-Citrulline (R01398, EC 2.1.3.3). Catalysed by ornithine carbamoyltransferase: argF (M0696_06205).
Step 2: L-Citrulline + L-Aspartate <=> N-(L-Arginino)succinate. ATP + L-Citrulline + L-Aspartate <=> AMP + Diphosphate + N-(L-Arginino)succinate (R01954, EC 6.3.4.5). Catalysed by argininosuccinate synthase: M0696_14690.
Step 3: N-(L-Arginino)succinate <=> L-Arginine + Fumarate. N-(L-Arginino)succinate <=> Fumarate + L-Arginine (R01086, EC 4.3.2.1). Catalysed by argininosuccinate lyase: argH (M0696_14685).

Lipoic acid biosynthesis, animals and bacteria, octanoyl-ACP => dihydrolipoyl-H => dihydrolipoyl-E2 (module M00883, complete in this genome):
Step 1: Octanoyl-[acp] <=> [Glycine cleavage system H]-N6-octanoyl-L-lysine. Octanoyl-[acp] + Glycine cleavage system H <=> [Glycine cleavage system H]-N6-octanoyl-L-lysine + Acyl-carrier protein (R12428, EC 2.3.1.181). Catalysed by lipoyl(octanoyl) transferase: lipM (M0696_12165).
Step 2: [Glycine cleavage system H]-N6-octanoyl-L-lysine <=> Dihydrolipoylprotein. [Glycine cleavage system H]-N6-octanoyl-L-lysine + [Fe-S] cluster scaffold protein carrying a [4Fe-4S]2+ cluster + 2 S-Adenosyl-L-methionine + 2 Reduced [2Fe-2S] ferredoxin + 8 H+ <=> Dihydrolipoylprotein + [Fe-S] cluster scaffold protein + 2 Hydrogen sulfide + 4 Fe2+ + 2 L-Methionine + 2 5'-Deoxyadenosine + 2 Oxidized [2Fe-2S] ferredoxin (R12424, EC 2.8.1.8). Catalysed by lipoyl synthase: lipA (M0696_16265).
Step 3: Dihydrolipoylprotein <=> Enzyme N6-(dihydrolipoyl)lysine. Dihydrolipoylprotein + Lipoyl-carrier protein E2 <=> Glycine cleavage system H + Enzyme N6-(dihydrolipoyl)lysine (R12432, EC 2.3.1.204). Catalysed by lipoyl-[GcvH]:protein N-lipoyltransferase: ywfL (M0696_19130).

Cysteine biosynthesis, serine => cysteine (module M00021, complete in this genome):
Step 1: L-Serine <=> O-Acetyl-L-serine. L-Serine + Acetyl-CoA <=> O-Acetyl-L-serine + CoA (R00586, EC 2.3.1.30). Catalysed by serine O-acetyltransferase: cysE (M0696_00610).
Step 2: O-Acetyl-L-serine + Hydrogen sulfide <=> L-Cysteine. O-Acetyl-L-serine + Hydrogen sulfide <=> L-Cysteine + Acetate (R00897, EC 2.5.1.47). Catalysed by cysteine synthase: cysK (M0696_00435), cysK (M0696_14950).

GABA biosynthesis, eukaryotes, putrescine => GABA (module M00135, complete in this genome):
Step 1: Putrescine <=> N-Acetylputrescine. Reaction R01156. No gene is listed for this step.
Step 2: N-Acetylputrescine <=> N4-Acetylaminobutanal. N-Acetylputrescine + H2O + Oxygen <=> N4-Acetylaminobutanal + Ammonia + Hydrogen peroxide (R04025, EC 1.4.3.4). Catalysed by monoamine oxidase: M0696_10250.
Step 3: N4-Acetylaminobutanal <=> 4-Acetamidobutanoate. N4-Acetylaminobutanal + NAD+ + H2O <=> 4-Acetamidobutanoate + NADH + H+ (R05050, EC 1.2.1.3). Catalysed by aldehyde dehydrogenase (NAD+): dhaS (M0696_10385), M0696_19280, M0696_19790, M0696_20315.
Step 4: 4-Acetamidobutanoate <=> 4-Aminobutanoate. Reaction R01987. No gene is listed for this step.

Phosphate acetyltransferase-acetate kinase pathway, acetyl-CoA => acetate (module M00579, complete in this genome):
Step 1: Acetyl-CoA <=> Acetyl phosphate. Acetyl-CoA + Orthophosphate <=> CoA + Acetyl phosphate (R00230, EC 2.3.1.8). Catalysed by phosphate acetyltransferase: pta (M0696_19140).
Step 2: Acetyl phosphate <=> Acetate. ATP + Acetate <=> ADP + Acetyl phosphate (R00315, EC 2.7.2.1). Catalysed by acetate kinase: M0696_14700.

beta-Oxidation (module M00087, partly present):
Step 1: Palmitoyl-CoA <=> trans-Hexadec-2-enoyl-CoA. Reaction R01279. No gene is listed for this step.
Step 2: trans-Hexadec-2-enoyl-CoA <=> (S)-3-Hydroxyhexadecanoyl-CoA. (S)-3-Hydroxyhexadecanoyl-CoA <=> trans-Hexadec-2-enoyl-CoA + H2O (R04738, EC 4.2.1.17). Catalysed by enoyl-CoA hydratase: M0696_14290.
Step 3: (S)-3-Hydroxyhexadecanoyl-CoA <=> 3-Oxopalmitoyl-CoA. (S)-3-Hydroxyhexadecanoyl-CoA + NAD+ <=> 3-Oxopalmitoyl-CoA + NADH + H+ (R04737, EC 1.1.1.35). Catalysed by 3-hydroxyacyl-CoA dehydrogenase: M0696_16540.
Step 4: 3-Oxopalmitoyl-CoA <=> Tetradecanoyl-CoA + Acetyl-CoA. Tetradecanoyl-CoA + Acetyl-CoA <=> CoA + 3-Oxopalmitoyl-CoA (R03991, EC 2.3.1.16). Catalysed by acetyl-CoA acyltransferase: M0696_16535.
Step 5: Tetradecanoyl-CoA <=> trans-Tetradec-2-enoyl-CoA. Reaction R03990. No gene is listed for this step.
Step 6: trans-Tetradec-2-enoyl-CoA <=> (S)-3-Hydroxytetradecanoyl-CoA. (S)-3-Hydroxytetradecanoyl-CoA <=> trans-Tetradec-2-enoyl-CoA + H2O (R04740, EC 4.2.1.17). Catalysed by enoyl-CoA hydratase: M0696_14290.
Step 7: (S)-3-Hydroxytetradecanoyl-CoA <=> 3-Oxotetradecanoyl-CoA. (S)-3-Hydroxytetradecanoyl-CoA + NAD+ <=> 3-Oxotetradecanoyl-CoA + NADH (R04739, EC 1.1.1.35). Catalysed by 3-hydroxyacyl-CoA dehydrogenase: M0696_16540.
Step 8: 3-Oxotetradecanoyl-CoA <=> Lauroyl-CoA + Acetyl-CoA. Lauroyl-CoA + Acetyl-CoA <=> CoA + 3-Oxotetradecanoyl-CoA (R03858, EC 2.3.1.16). Catalysed by acetyl-CoA acyltransferase: M0696_16535.
Step 9: Lauroyl-CoA <=> 2-trans-Dodecenoyl-CoA. Reaction R03857. No gene is listed for this step.
Step 10: 2-trans-Dodecenoyl-CoA <=> (S)-3-Hydroxydodecanoyl-CoA. (S)-3-Hydroxydodecanoyl-CoA <=> 2-trans-Dodecenoyl-CoA + H2O (R04170, EC 4.2.1.17). Catalysed by enoyl-CoA hydratase: M0696_14290.
Step 11: (S)-3-Hydroxydodecanoyl-CoA <=> 3-Oxododecanoyl-CoA. (S)-3-Hydroxydodecanoyl-CoA + NAD+ <=> 3-Oxododecanoyl-CoA + NADH + H+ (R04741, EC 1.1.1.35). Catalysed by 3-hydroxyacyl-CoA dehydrogenase: M0696_16540.
Step 12: 3-Oxododecanoyl-CoA <=> Decanoyl-CoA + Acetyl-CoA. Decanoyl-CoA + Acetyl-CoA <=> CoA + 3-Oxododecanoyl-CoA (R04742, EC 2.3.1.16). Catalysed by acetyl-CoA acyltransferase: M0696_16535.
Step 13: Decanoyl-CoA <=> trans-Dec-2-enoyl-CoA. Reaction R04754. No gene is listed for this step.
Step 14: trans-Dec-2-enoyl-CoA <=> (S)-Hydroxydecanoyl-CoA. (S)-Hydroxydecanoyl-CoA <=> trans-Dec-2-enoyl-CoA + H2O (R04744, EC 4.2.1.17). Catalysed by enoyl-CoA hydratase: M0696_14290.
Step 15: (S)-Hydroxydecanoyl-CoA <=> 3-Oxodecanoyl-CoA. (S)-Hydroxydecanoyl-CoA + NAD+ <=> 3-Oxodecanoyl-CoA + NADH + H+ (R04743, EC 1.1.1.35). Catalysed by 3-hydroxyacyl-CoA dehydrogenase: M0696_16540.
Step 16: 3-Oxodecanoyl-CoA <=> Octanoyl-CoA + Acetyl-CoA. Octanoyl-CoA + Acetyl-CoA <=> CoA + 3-Oxodecanoyl-CoA (R03778, EC 2.3.1.16). Catalysed by acetyl-CoA acyltransferase: M0696_16535.
Step 17: Octanoyl-CoA <=> trans-Oct-2-enoyl-CoA. Reaction R03777. No gene is listed for this step.
Step 18: trans-Oct-2-enoyl-CoA <=> (S)-3-Hydroxyoctanoyl-CoA. (S)-3-Hydroxyoctanoyl-CoA <=> trans-Oct-2-enoyl-CoA + H2O (R04746, EC 4.2.1.17). Catalysed by enoyl-CoA hydratase: M0696_14290.
Step 19: (S)-3-Hydroxyoctanoyl-CoA <=> 3-Oxooctanoyl-CoA. (S)-3-Hydroxyoctanoyl-CoA + NAD+ <=> 3-Oxooctanoyl-CoA + NADH + H+ (R04745, EC 1.1.1.35). Catalysed by 3-hydroxyacyl-CoA dehydrogenase: M0696_16540.
Step 20: 3-Oxooctanoyl-CoA <=> Hexanoyl-CoA + Acetyl-CoA. Hexanoyl-CoA + Acetyl-CoA <=> CoA + 3-Oxooctanoyl-CoA (R04747, EC 2.3.1.16). Catalysed by acetyl-CoA acyltransferase: M0696_16535.
Step 21: Hexanoyl-CoA <=> trans-Hex-2-enoyl-CoA. Hexanoyl-CoA + FAD <=> trans-Hex-2-enoyl-CoA + FADH2 (R04751, EC 1.3.8.1). Catalysed by butyryl-CoA dehydrogenase: acdA (M0696_18900).
Step 22: trans-Hex-2-enoyl-CoA <=> (S)-Hydroxyhexanoyl-CoA. Reaction R04749. No gene is listed for this step.
Step 23: (S)-Hydroxyhexanoyl-CoA <=> 3-Oxohexanoyl-CoA. (S)-Hydroxyhexanoyl-CoA + NAD+ <=> 3-Oxohexanoyl-CoA + NADH + H+ (R04748, EC 1.1.1.35). Catalysed by 3-hydroxyacyl-CoA dehydrogenase: M0696_16540.
Step 24: 3-Oxohexanoyl-CoA <=> Butanoyl-CoA + Acetyl-CoA. Acetyl-CoA + Butanoyl-CoA <=> CoA + 3-Oxohexanoyl-CoA (R01177, EC 2.3.1.16, 2.3.1.9). Catalysed by acetyl-CoA C-acetyltransferase: M0696_05800, M0696_11985; acetyl-CoA acyltransferase: M0696_16535.
Step 25: Butanoyl-CoA <=> Crotonoyl-CoA. Butanoyl-CoA + FAD <=> FADH2 + Crotonoyl-CoA (R01175, EC 1.3.8.1). Catalysed by butyryl-CoA dehydrogenase: acdA.
Step 26: Crotonoyl-CoA <=> (S)-3-Hydroxybutanoyl-CoA. (S)-3-Hydroxybutanoyl-CoA <=> Crotonoyl-CoA + H2O (R03026, EC 4.2.1.150, 4.2.1.17). Catalysed by short-chain-enoyl-CoA hydratase: M0696_09845; enoyl-CoA hydratase: M0696_14290.
Step 27: (S)-3-Hydroxybutanoyl-CoA <=> Acetoacetyl-CoA. (S)-3-Hydroxybutanoyl-CoA + NAD+ <=> Acetoacetyl-CoA + NADH + H+ (R01975, EC 1.1.1.35). Catalysed by 3-hydroxyacyl-CoA dehydrogenase: M0696_16540.
Step 28: Acetoacetyl-CoA <=> Acetyl-CoA. 2 Acetyl-CoA <=> CoA + Acetoacetyl-CoA (R00238, EC 2.3.1.16, 2.3.1.9). Catalysed by acetyl-CoA C-acetyltransferase: M0696_05800, M0696_11985; acetyl-CoA acyltransferase: M0696_16535.

Heme biosynthesis, plants and bacteria, glutamate => heme (module M00121, partly present):
Step 1: L-Glutamate <=> L-Glutamyl-tRNA(Glu). tRNA(Glu) + L-Glutamate + ATP <=> L-Glutamyl-tRNA(Glu) + Diphosphate + AMP (R05578, EC 6.1.1.24). Catalysed by nondiscriminating glutamyl-tRNA synthetase: gltX (M0696_00605).
Step 2: L-Glutamyl-tRNA(Glu) <=> (S)-4-Amino-5-oxopentanoate. Reaction R04109 (hemA), as in step 1 of module M00926.
Step 3: (S)-4-Amino-5-oxopentanoate <=> 5-Aminolevulinate. Reaction R02272 (M0696_04865, hemL), as in step 2 of module M00926.
Step 4: 5-Aminolevulinate <=> Porphobilinogen. Reaction R00036 (hemB), as in step 3 of module M00926.
Step 5: Porphobilinogen <=> Hydroxymethylbilane. Reaction R00084 (hemC), as in step 4 of module M00926.
Step 6: Hydroxymethylbilane <=> Uroporphyrinogen III. Reaction R03165 (M0696_06690, hemD, cobA), as in step 5 of module M00926.
Step 7: Uroporphyrinogen III <=> Coproporphyrinogen III. Reaction R03197 (hemE), as in step 6 of module M00926.
Step 8: Coproporphyrinogen III <=> Protoporphyrinogen IX. Coproporphyrinogen III + 2 S-Adenosyl-L-methionine <=> Protoporphyrinogen IX + 2 CO2 + 2 L-Methionine + 2 5'-Deoxyadenosine (R06895, EC 1.3.98.3). Catalysed by oxygen-independent coproporphyrinogen III oxidase: M0696_05530, hemW (M0696_12660).
Step 9: Protoporphyrinogen IX <=> Protoporphyrin. Protoporphyrinogen IX + 3 Oxygen <=> Protoporphyrin + 3 Hydrogen peroxide (R03222, EC 1.3.3.4). Catalysed by protoporphyrinogen/coproporphyrinogen III oxidase: hemY.
Step 10: Protoporphyrin <=> Heme. Protoporphyrin + Fe2+ <=> Heme + 2 H+ (R00310, EC 4.98.1.1). Catalysed by protoporphyrin/coproporphyrin ferrochelatase: hemH.

Lysine biosynthesis, succinyl-DAP pathway, aspartate => lysine (module M00016, partly present):
Step 1: L-Aspartate <=> 4-Phospho-L-aspartate. Reaction R00480 (M0696_02195, dapG, M0696_14260), as in step 1 of module M00525.
Step 2: 4-Phospho-L-aspartate <=> L-Aspartate 4-semialdehyde. Reaction R02291 (asd), as in step 2 of module M00525.
Step 3: L-Aspartate 4-semialdehyde <=> (2S,4S)-4-Hydroxy-2,3,4,5-tetrahydrodipicolinate. Reaction R10147 (dapA), as in step 3 of module M00525.
Step 4: (2S,4S)-4-Hydroxy-2,3,4,5-tetrahydrodipicolinate <=> 2,3,4,5-Tetrahydrodipicolinate. Reaction R04198 (dapB), as in step 4 of module M00525. Alternatively: Reaction R04199 (dapB), as in step 4 of module M00525.
Step 5: 2,3,4,5-Tetrahydrodipicolinate <=> N-Succinyl-2-L-amino-6-oxoheptanedioate. Reaction R04365. No gene is listed for this step.
Step 6: N-Succinyl-2-L-amino-6-oxoheptanedioate <=> N-Succinyl-LL-2,6-diaminoheptanedioate. N-Succinyl-LL-2,6-diaminoheptanedioate + 2-Oxoglutarate <=> N-Succinyl-2-L-amino-6-oxoheptanedioate + L-Glutamate (R04475, EC 2.6.1.17). Catalysed by acetylornithine/N-succinyldiaminopimelate aminotransferase: M0696_06190.
Step 7: N-Succinyl-LL-2,6-diaminoheptanedioate <=> LL-2,6-Diaminoheptanedioate. N-Succinyl-LL-2,6-diaminoheptanedioate + H2O <=> Succinate + LL-2,6-Diaminoheptanedioate (R02734, EC 3.5.1.18). Catalysed by succinyl-diaminopimelate desuccinylase: pepV (M0696_14955).
Step 8: LL-2,6-Diaminoheptanedioate <=> meso-2,6-Diaminoheptanedioate. Reaction R02735 (dapF), as in step 8 of module M00525.
Step 9: meso-2,6-Diaminoheptanedioate <=> L-Lysine. Reaction R00451 (lysA), as in step 9 of module M00525.

Pimeloyl-ACP biosynthesis, BioC-BioH pathway, malonyl-ACP => pimeloyl-ACP (module M00572, partly present):
Step 1: Malonyl-[acyl-carrier protein] <=> Malonyl-[acp] methyl ester. Reaction R09543. No gene is listed for this step.
Step 2: Malonyl-[acp] methyl ester <=> 3-Ketoglutaryl-[acp] methyl ester. Malonyl-[acp] methyl ester + Malonyl-[acyl-carrier protein] <=> 3-Ketoglutaryl-[acp] methyl ester + CO2 + Acyl-carrier protein (R10115, EC 2.3.1.179). Catalysed by 3-oxoacyl-[acyl-carrier-protein] synthase II: M0696_03860, M0696_03865, fabF.
Step 3: 3-Ketoglutaryl-[acp] methyl ester <=> 3-Hydroxyglutaryl-[acp] methyl ester. 3-Ketoglutaryl-[acp] methyl ester + NADPH + H+ <=> 3-Hydroxyglutaryl-[acp] methyl ester + NADP+ (R10116, EC 1.1.1.100). Catalysed by 3-oxoacyl-[acyl-carrier protein] reductase: M0696_03175, M0696_03870, fabG, M0696_09115, M0696_14680, M0696_16580, M0696_16945.
Step 4: 3-Hydroxyglutaryl-[acp] methyl ester <=> Enoylglutaryl-[acp] methyl ester. 3-Hydroxyglutaryl-[acp] methyl ester <=> Enoylglutaryl-[acp] methyl ester + H2O (R10117, EC 4.2.1.59). Catalysed by 3-hydroxyacyl-[acyl-carrier-protein] dehydratase: fabZ.
Step 5: Enoylglutaryl-[acp] methyl ester <=> Glutaryl-[acp] methyl ester. Enoylglutaryl-[acp] methyl ester + NADPH + H+ <=> Glutaryl-[acp] methyl ester + NADP+ (R10118, EC 1.3.1.10). Catalysed by enoyl-[acyl-carrier protein] reductase I: fabI.
Step 6: Glutaryl-[acp] methyl ester <=> 3-Ketopimeloyl-[acp] methyl ester. Glutaryl-[acp] methyl ester + Malonyl-[acyl-carrier protein] <=> 3-Ketopimeloyl-[acp] methyl ester + CO2 + Acyl-carrier protein (R10119, EC 2.3.1.179). Catalysed by 3-oxoacyl-[acyl-carrier-protein] synthase II: M0696_03860, M0696_03865, fabF.
Step 7: 3-Ketopimeloyl-[acp] methyl ester <=> 3-Hydroxypimeloyl-[acp] methyl ester. 3-Ketopimeloyl-[acp] methyl ester + NADPH + H+ <=> 3-Hydroxypimeloyl-[acp] methyl ester + NADP+ (R10120, EC 1.1.1.100). Catalysed by 3-oxoacyl-[acyl-carrier protein] reductase: M0696_03175, M0696_03870, fabG, M0696_09115, M0696_14680, M0696_16580, M0696_16945.
Step 8: 3-Hydroxypimeloyl-[acp] methyl ester <=> Enoylpimeloyl-[acp] methyl ester. 3-Hydroxypimeloyl-[acp] methyl ester <=> Enoylpimeloyl-[acp] methyl ester + H2O (R10121, EC 4.2.1.59). Catalysed by 3-hydroxyacyl-[acyl-carrier-protein] dehydratase: fabZ.
Step 9: Enoylpimeloyl-[acp] methyl ester <=> Pimeloyl-[acyl-carrier protein] methyl ester. Enoylpimeloyl-[acp] methyl ester + NADPH + H+ <=> Pimeloyl-[acyl-carrier protein] methyl ester + NADP+ (R10122, EC 1.3.1.10). Catalysed by enoyl-[acyl-carrier protein] reductase I: fabI.
Step 10: Pimeloyl-[acyl-carrier protein] methyl ester <=> Pimeloyl-[acyl-carrier protein]. Reaction R09725. No gene is listed for this step.

Tryptophan biosynthesis, chorismate => tryptophan (module M00023, partly present):
Step 1: Chorismate <=> Anthranilate. Chorismate + Ammonia <=> Anthranilate + Pyruvate + H2O (R00985, EC 4.1.3.27). Catalysed by anthranilate synthase component I: trpE (M0696_11200). Alternatively: Chorismate + L-Glutamine <=> Anthranilate + Pyruvate + L-Glutamate (R00986, EC 4.1.3.27). Catalysed by anthranilate synthase component I: trpE.
Step 2: Anthranilate <=> N-(5-Phospho-D-ribosyl)anthranilate. N-(5-Phospho-D-ribosyl)anthranilate + Diphosphate <=> Anthranilate + 5-Phospho-alpha-D-ribose 1-diphosphate (R01073, EC 2.4.2.18). Catalysed by anthranilate phosphoribosyltransferase: trpD (M0696_11195).
Step 3: N-(5-Phospho-D-ribosyl)anthranilate <=> 1-(2-Carboxyphenylamino)-1-deoxy-D-ribulose 5-phosphate (R03509, EC 5.3.1.24). Catalysed by phosphoribosylanthranilate isomerase: M0696_11185.
Step 4: 1-(2-Carboxyphenylamino)-1-deoxy-D-ribulose 5-phosphate <=> Indoleglycerol phosphate. 1-(2-Carboxyphenylamino)-1-deoxy-D-ribulose 5-phosphate <=> Indoleglycerol phosphate + CO2 + H2O (R03508, EC 4.1.1.48). Catalysed by indole-3-glycerol phosphate synthase: trpC (M0696_11190).
Step 5: Indoleglycerol phosphate <=> L-Tryptophan. L-Serine + Indoleglycerol phosphate <=> L-Tryptophan + D-Glyceraldehyde 3-phosphate + H2O (R02722, EC 4.2.1.20). Catalysed by tryptophan synthase alpha chain: trpA (M0696_11175); tryptophan synthase beta chain: trpB (M0696_11180).

De novo pyrimidine biosynthesis, glutamine (+ PRPP) => UMP (module M00051, partly present):
Step 1: L-Glutamine <=> Carbamoyl phosphate. 2 ATP + L-Glutamine + HCO3- + H2O <=> 2 ADP + Orthophosphate + L-Glutamate + Carbamoyl phosphate (R00575, EC 6.3.5.5). Catalysed by carbamoyl-phosphate synthase large subunit: M0696_06200, carB (M0696_08440); carbamoyl-phosphate synthase small subunit: M0696_06195, M0696_08435.
Step 2: Carbamoyl phosphate <=> N-Carbamoyl-L-aspartate. Carbamoyl phosphate + L-Aspartate <=> Orthophosphate + N-Carbamoyl-L-aspartate (R01397, EC 2.1.3.2). Catalysed by aspartate carbamoyltransferase catalytic subunit: M0696_08425.
Step 3: N-Carbamoyl-L-aspartate <=> (S)-Dihydroorotate. (S)-Dihydroorotate + H2O <=> N-Carbamoyl-L-aspartate (R01993, EC 3.5.2.3). Catalysed by dihydroorotase: M0696_08430.
Step 4: (S)-Dihydroorotate <=> Orotate. (S)-Dihydroorotate + NAD+ <=> Orotate + H+ + NADH (R01869, EC 1.3.1.14). Catalysed by dihydroorotate dehydrogenase electron transfer subunit: pyrK (M0696_08445); dihydroorotate dehydrogenase (NAD+) catalytic subunit: M0696_08450.
Step 5: Orotate + 5-Phospho-alpha-D-ribose 1-diphosphate <=> Orotidine 5'-phosphate. Orotidine 5'-phosphate + Diphosphate <=> Orotate + 5-Phospho-alpha-D-ribose 1-diphosphate (R01870, EC 2.4.2.10). Catalysed by orotate phosphoribosyltransferase: pyrE (M0696_08460).
Step 6: Orotidine 5'-phosphate <=> UMP. Orotidine 5'-phosphate <=> UMP + CO2 (R00965, EC 4.1.1.23). Catalysed by orotidine-5'-phosphate decarboxylase: pyrF (M0696_08455).

Leucine degradation, leucine => acetoacetate + acetyl-CoA (module M00036, partly present):
Step 1: L-Leucine <=> 4-Methyl-2-oxopentanoate. L-Leucine + 2-Oxoglutarate <=> 4-Methyl-2-oxopentanoate + L-Glutamate (R01090, EC 2.6.1.42). Catalysed by branched-chain amino acid aminotransferase: M0696_01415, M0696_19580.
Step 2: 4-Methyl-2-oxopentanoate + Enzyme N6-(lipoyl)lysine => [Dihydrolipoyllysine-residue (2-methylpropanoyl)transferase] S-(3-methylbutanoyl)dihydrolipoyllysine. 4-Methyl-2-oxopentanoate + Thiamin diphosphate <=> 3-Methyl-1-hydroxybutyl-ThPP + CO2 (R07601, EC 1.2.4.4). Catalysed by 2-oxoisovalerate dehydrogenase E1 component subunit alpha: bfmBAA (M0696_11925); 2-oxoisovalerate dehydrogenase E1 component subunit beta: bfmBAB (M0696_11920). Then: 3-Methyl-1-hydroxybutyl-ThPP + Enzyme N6-(lipoyl)lysine <=> [Dihydrolipoyllysine-residue (2-methylpropanoyl)transferase] S-(3-methylbutanoyl)dihydrolipoyllysine + Thiamin diphosphate (R07602, EC 1.2.4.4). Catalysed by 2-oxoisovalerate dehydrogenase E1 component subunit alpha: bfmBAA; 2-oxoisovalerate dehydrogenase E1 component subunit beta: bfmBAB.
Step 3: [Dihydrolipoyllysine-residue (2-methylpropanoyl)transferase] S-(3-methylbutanoyl)dihydrolipoyllysine <=> 3-Methylbutanoyl-CoA + Enzyme N6-(dihydrolipoyl)lysine. 3-Methylbutanoyl-CoA + Enzyme N6-(dihydrolipoyl)lysine <=> CoA + [Dihydrolipoyllysine-residue (2-methylpropanoyl)transferase] S-(3-methylbutanoyl)dihydrolipoyllysine (R04097, EC 2.3.1.168). Catalysed by 2-oxoisovalerate dehydrogenase E2 component (dihydrolipoyl transacylase): M0696_11915.
Step 4: Enzyme N6-(dihydrolipoyl)lysine <=> Enzyme N6-(lipoyl)lysine. Reaction R07618 (acoL, lpdA), as in step 6 of module M00009.
Step 5: From the product of step 3: 3-Methylbutanoyl-CoA <=> 3-Methylcrotonyl-CoA. Reaction R04095. No gene is listed for this step.
Step 6: 3-Methylcrotonyl-CoA <=> 3-Methylglutaconyl-CoA. Reaction R04138. No gene is listed for this step.
Step 7: 3-Methylglutaconyl-CoA <=> (S)-3-Hydroxy-3-methylglutaryl-CoA. Reaction R02085. No gene is listed for this step.
Step 8: (S)-3-Hydroxy-3-methylglutaryl-CoA <=> Acetoacetate. (S)-3-Hydroxy-3-methylglutaryl-CoA <=> Acetyl-CoA + Acetoacetate (R01360, EC 4.1.3.4). Catalysed by hydroxymethylglutaryl-CoA lyase: ldeG (M0696_09850).

Purine degradation, xanthine => urea (module M00546, partly present):
Step 1: Xanthine <=> Urate. Reaction R02103 (pucD, pucC, pucE), as in step 7 of module M00958.
Step 2: Urate <=> 5-Hydroxyisourate. Urate + Oxygen + H2O <=> 5-Hydroxyisourate + Hydrogen peroxide (R02106, EC 1.7.3.3). Catalysed by urate oxidase / 2-oxo-4-hydroxy-4-carboxy-5-ureidoimidazoline decarboxylase: pucL (M0696_16330).
Step 3: 5-Hydroxyisourate <=> 5-Hydroxy-2-oxo-4-ureido-2,5-dihydro-1H-imidazole-5-carboxylate. 5-Hydroxyisourate + H2O <=> 5-Hydroxy-2-oxo-4-ureido-2,5-dihydro-1H-imidazole-5-carboxylate (R06601, EC 3.5.2.17). Catalysed by 5-hydroxyisourate hydrolase: uraH (M0696_16335).
Step 4: 5-Hydroxy-2-oxo-4-ureido-2,5-dihydro-1H-imidazole-5-carboxylate <=> (S)-Allantoin. 5-Hydroxy-2-oxo-4-ureido-2,5-dihydro-1H-imidazole-5-carboxylate <=> (S)-Allantoin + CO2 (R06604, EC 4.1.1.97). Catalysed by urate oxidase / 2-oxo-4-hydroxy-4-carboxy-5-ureidoimidazoline decarboxylase: pucL.
Step 5: (S)-Allantoin <=> Allantoate. (S)-Allantoin + H2O <=> Allantoate (R02425, EC 3.5.2.5). Catalysed by allantoinase: M0696_16310.
Step 6: Allantoate <=> Urea. Reaction R02422. No gene is listed for this step.

Glucuronate degradation, glucuronate => pyruvate + glyceraldehyde-3P (module M00061, partly present):
Step 1: D-Glucuronate <=> D-Fructuronate (R01482, EC 5.3.1.12). Catalysed by glucuronate isomerase: uxaC.
Step 2: D-Fructuronate <=> D-Mannonate. Reaction R02454. No gene is listed for this step.
Step 3: D-Mannonate <=> 2-Dehydro-3-deoxy-D-gluconate. D-Mannonate <=> 2-Dehydro-3-deoxy-D-gluconate + H2O (R05606, EC 4.2.1.8). Catalysed by mannonate dehydratase: uxuA (M0696_06745).
Step 4: 2-Dehydro-3-deoxy-D-gluconate <=> 2-Dehydro-3-deoxy-6-phospho-D-gluconate. Reaction R01541 (kdgK), as in step 4 of module M00631.
Step 5: 2-Dehydro-3-deoxy-6-phospho-D-gluconate <=> Pyruvate + D-Glyceraldehyde 3-phosphate. Reaction R05605 (eda), as in step 5 of module M00631.

GABA (gamma-Aminobutyrate) shunt (module M00027, partly present):
Step 1: L-Glutamate <=> 4-Aminobutanoate. Reaction R00261. No gene is listed for this step.
